Metabolic pathways - Maritalea myrionectae (part 3 of 8)
KEGG pathway mmyr01100
Organism: Maritalea myrionectae (Prokaryotes > Bacteria > Alphaproteobacteria > Maritalea)
The steps and any description are KEGG's general ones. This genome's genes are matched to them by orthology.

Propanoyl-CoA metabolism, propanoyl-CoA => succinyl-CoA (module M00741, complete in this genome):
1) Propanoyl-CoA <=> (S)-Methylmalonyl-CoA. ATP + Propanoyl-CoA + HCO3- <=> ADP + Orthophosphate + (S)-Methylmalonyl-CoA (R01859, EC 6.4.1.3). Catalysed by propionyl-CoA carboxylase alpha subunit: MXMO3_01229; propionyl-CoA carboxylase beta subunit: MXMO3_01226.
2) (S)-Methylmalonyl-CoA <=> (R)-Methylmalonyl-CoA. (R)-Methylmalonyl-CoA <=> (S)-Methylmalonyl-CoA (R02765, EC 5.1.99.1). Catalysed by methylmalonyl-CoA/ethylmalonyl-CoA epimerase: MXMO3_01231.
3) (R)-Methylmalonyl-CoA <=> Succinyl-CoA (R00833, EC 5.4.99.2). Catalysed by methylmalonyl-CoA mutase: MXMO3_01230.

Betaine biosynthesis, choline => betaine (module M00555, complete in this genome):
1) Choline <=> Betaine aldehyde. Choline + Acceptor <=> Betaine aldehyde + Reduced acceptor (R01025, EC 1.1.99.1). Catalysed by choline dehydrogenase: MXMO3_03228.
2) Betaine aldehyde <=> Betaine. Betaine aldehyde + NAD+ + H2O <=> Betaine + NADH + 2 H+ (R02565, EC 1.2.1.8). Catalysed by betaine-aldehyde dehydrogenase: MXMO3_03227. Alternatively: Betaine aldehyde + NADP+ + H2O <=> Betaine + NADPH + 2 H+ (R02566, EC 1.2.1.8). Catalysed by betaine-aldehyde dehydrogenase: MXMO3_03227.

Assimilatory nitrate reduction, nitrate => ammonia (module M00531, complete in this genome):
1) Nitrate <=> Nitrite. Nitrite + Acceptor + H2O <=> Nitrate + Reduced acceptor (R00798, EC 1.7.99.-). Catalysed by assimilatory nitrate reductase catalytic subunit: MXMO3_02348.
2) Nitrite <=> Ammonia. Ammonia + 3 NAD+ + 2 H2O <=> Nitrite + 3 NADH + 3 H+ (R00787, EC 1.7.1.4). Catalysed by nitrite reductase [NAD(P)H] small subunit: MXMO3_02349; nitrite reductase [NAD(P)H] large subunit: MXMO3_02350. Alternatively: Ammonia + 3 NADP+ + 2 H2O <=> Nitrite + 3 NADPH + 3 H+ (R00789, EC 1.7.1.4). Catalysed by nitrite reductase [NAD(P)H] small subunit: MXMO3_02349; nitrite reductase [NAD(P)H] large subunit: MXMO3_02350.

Arginine biosynthesis, ornithine => arginine (module M00844, complete in this genome):
1) Carbamoyl phosphate + L-Ornithine <=> L-Citrulline. Carbamoyl phosphate + L-Ornithine <=> Orthophosphate + L-Citrulline (R01398, EC 2.1.3.3). Catalysed by ornithine carbamoyltransferase: MXMO3_03007.
2) L-Citrulline + L-Aspartate <=> N-(L-Arginino)succinate. ATP + L-Citrulline + L-Aspartate <=> AMP + Diphosphate + N-(L-Arginino)succinate (R01954, EC 6.3.4.5). Catalysed by argininosuccinate synthase: MXMO3_00357.
3) N-(L-Arginino)succinate <=> L-Arginine + Fumarate. N-(L-Arginino)succinate <=> Fumarate + L-Arginine (R01086, EC 4.3.2.1). Catalysed by argininosuccinate lyase: MXMO3_00514, MXMO3_03249.

GDP-Man biosynthesis, Fru-6P => GDP-Man (module M01000, complete in this genome):
1) D-Fructose 6-phosphate <=> D-Mannose 6-phosphate. D-Mannose 6-phosphate <=> D-Fructose 6-phosphate (R00772, EC 5.3.1.8). Catalysed by mannose-6-phosphate isomerase: MXMO3_03655.
2) D-Mannose 6-phosphate <=> D-Mannose 1-phosphate (R01818, EC 5.4.2.8). Catalysed by phosphomannomutase / phosphoglucomutase: MXMO3_00662.
3) D-Mannose 1-phosphate <=> GDP-mannose. GTP + D-Mannose 1-phosphate <=> Diphosphate + GDP-mannose (R00885, EC 2.7.7.13). Catalysed by mannose-1-phosphate guanylyltransferase: MXMO3_01620.

Cysteine biosynthesis, serine => cysteine (module M00021, complete in this genome):
1) L-Serine <=> O-Acetyl-L-serine. L-Serine + Acetyl-CoA <=> O-Acetyl-L-serine + CoA (R00586, EC 2.3.1.30). Catalysed by serine O-acetyltransferase: MXMO3_01628.
2) O-Acetyl-L-serine + Hydrogen sulfide <=> L-Cysteine. O-Acetyl-L-serine + Hydrogen sulfide <=> L-Cysteine + Acetate (R00897, EC 2.5.1.47). Catalysed by cysteine synthase: MXMO3_02221.

Glutathione biosynthesis, glutamate => glutathione (module M00118, complete in this genome):
1) L-Glutamate <=> gamma-L-Glutamyl-L-cysteine. ATP + L-Glutamate + L-Cysteine <=> ADP + Orthophosphate + gamma-L-Glutamyl-L-cysteine (R00894, EC 6.3.2.2). Catalysed by glutamate---cysteine ligase: MXMO3_02781.
2) gamma-L-Glutamyl-L-cysteine <=> Glutathione. ATP + gamma-L-Glutamyl-L-cysteine + Glycine <=> ADP + Orthophosphate + Glutathione (R00497, EC 6.3.2.3). Catalysed by glutathione synthase: MXMO3_00243.

CAM (Crassulacean acid metabolism), light (module M00169, complete in this genome):
1) (S)-Malate <=> Pyruvate + CO2. (S)-Malate + NADP+ <=> Pyruvate + CO2 + NADPH + H+ (R00216, EC 1.1.1.40). Catalysed by malate dehydrogenase (oxaloacetate-decarboxylating)(NADP+): MXMO3_01968.
2) Pyruvate <=> Phosphoenolpyruvate. ATP + Pyruvate + Orthophosphate <=> AMP + Phosphoenolpyruvate + Diphosphate (R00206, EC 2.7.9.1). Catalysed by pyruvate, orthophosphate dikinase: MXMO3_02702.

Proline degradation, proline => glutamate (module M00970, complete in this genome):
1) L-Proline <=> (S)-1-Pyrroline-5-carboxylate. L-Proline + Quinone <=> (S)-1-Pyrroline-5-carboxylate + Hydroquinone (R01253, EC 1.5.5.2). Catalysed by RHH-type transcriptional regulator, proline utilization regulon repressor / proline dehydrogenase / delta 1-pyrroline-5-carboxylate dehydrogenase: MXMO3_00325.
2) (S)-1-Pyrroline-5-carboxylate <=> L-Glutamate 5-semialdehyde. L-Glutamate 5-semialdehyde <=> (S)-1-Pyrroline-5-carboxylate + H2O (R03314). Non-enzymatic.
3) L-Glutamate 5-semialdehyde <=> L-Glutamate. L-Glutamate 5-semialdehyde + NADP+ + H2O <=> L-Glutamate + NADPH + H+ (R13148, EC 1.2.1.88). Catalysed by RHH-type transcriptional regulator, proline utilization regulon repressor / proline dehydrogenase / delta 1-pyrroline-5-carboxylate dehydrogenase: MXMO3_00325.

beta-Oxidation (module M00087, partly present):
1) Palmitoyl-CoA <=> trans-Hexadec-2-enoyl-CoA. Palmitoyl-CoA + FAD <=> trans-Hexadec-2-enoyl-CoA + FADH2 (R01279, EC 1.3.8.7, 1.3.99.-). Catalysed by acyl-CoA dehydrogenase: MXMO3_02965; acyl-CoA dehydrogenase: MXMO3_00737.
2) trans-Hexadec-2-enoyl-CoA <=> (S)-3-Hydroxyhexadecanoyl-CoA. (S)-3-Hydroxyhexadecanoyl-CoA <=> trans-Hexadec-2-enoyl-CoA + H2O (R04738, EC 4.2.1.17). Catalysed by 3-hydroxyacyl-CoA dehydrogenase / enoyl-CoA hydratase / 3-hydroxybutyryl-CoA epimerase: MXMO3_00738.
3) (S)-3-Hydroxyhexadecanoyl-CoA <=> 3-Oxopalmitoyl-CoA. (S)-3-Hydroxyhexadecanoyl-CoA + NAD+ <=> 3-Oxopalmitoyl-CoA + NADH + H+ (R04737, EC 1.1.1.35). Catalysed by 3-hydroxyacyl-CoA dehydrogenase / enoyl-CoA hydratase / 3-hydroxybutyryl-CoA epimerase: MXMO3_00738; 3-hydroxyacyl-CoA dehydrogenase: MXMO3_03169.
4) 3-Oxopalmitoyl-CoA <=> Tetradecanoyl-CoA + Acetyl-CoA. Reaction R03991. No gene is listed for this step.
5) Tetradecanoyl-CoA <=> trans-Tetradec-2-enoyl-CoA. Tetradecanoyl-CoA + FAD <=> trans-Tetradec-2-enoyl-CoA + FADH2 (R03990, EC 1.3.8.7, 1.3.99.-). Catalysed by acyl-CoA dehydrogenase: MXMO3_02965; acyl-CoA dehydrogenase: MXMO3_00737.
6) trans-Tetradec-2-enoyl-CoA <=> (S)-3-Hydroxytetradecanoyl-CoA. (S)-3-Hydroxytetradecanoyl-CoA <=> trans-Tetradec-2-enoyl-CoA + H2O (R04740, EC 4.2.1.17). Catalysed by 3-hydroxyacyl-CoA dehydrogenase / enoyl-CoA hydratase / 3-hydroxybutyryl-CoA epimerase: MXMO3_00738.
7) (S)-3-Hydroxytetradecanoyl-CoA <=> 3-Oxotetradecanoyl-CoA. (S)-3-Hydroxytetradecanoyl-CoA + NAD+ <=> 3-Oxotetradecanoyl-CoA + NADH (R04739, EC 1.1.1.35). Catalysed by 3-hydroxyacyl-CoA dehydrogenase / enoyl-CoA hydratase / 3-hydroxybutyryl-CoA epimerase: MXMO3_00738; 3-hydroxyacyl-CoA dehydrogenase: MXMO3_03169.
8) 3-Oxotetradecanoyl-CoA <=> Lauroyl-CoA + Acetyl-CoA. Reaction R03858. No gene is listed for this step.
9) Lauroyl-CoA <=> 2-trans-Dodecenoyl-CoA. Lauroyl-CoA + FAD <=> 2-trans-Dodecenoyl-CoA + FADH2 (R03857, EC 1.3.8.7, 1.3.99.-). Catalysed by acyl-CoA dehydrogenase: MXMO3_02965; acyl-CoA dehydrogenase: MXMO3_00737.
10) 2-trans-Dodecenoyl-CoA <=> (S)-3-Hydroxydodecanoyl-CoA. (S)-3-Hydroxydodecanoyl-CoA <=> 2-trans-Dodecenoyl-CoA + H2O (R04170, EC 4.2.1.17). Catalysed by 3-hydroxyacyl-CoA dehydrogenase / enoyl-CoA hydratase / 3-hydroxybutyryl-CoA epimerase: MXMO3_00738.
11) (S)-3-Hydroxydodecanoyl-CoA <=> 3-Oxododecanoyl-CoA. (S)-3-Hydroxydodecanoyl-CoA + NAD+ <=> 3-Oxododecanoyl-CoA + NADH + H+ (R04741, EC 1.1.1.35). Catalysed by 3-hydroxyacyl-CoA dehydrogenase / enoyl-CoA hydratase / 3-hydroxybutyryl-CoA epimerase: MXMO3_00738; 3-hydroxyacyl-CoA dehydrogenase: MXMO3_03169.
12) 3-Oxododecanoyl-CoA <=> Decanoyl-CoA + Acetyl-CoA. Reaction R04742. No gene is listed for this step.
13) Decanoyl-CoA <=> trans-Dec-2-enoyl-CoA. Decanoyl-CoA + FAD <=> trans-Dec-2-enoyl-CoA + FADH2 (R04754, EC 1.3.8.7, 1.3.99.-). Catalysed by acyl-CoA dehydrogenase: MXMO3_02965; acyl-CoA dehydrogenase: MXMO3_00737.
14) trans-Dec-2-enoyl-CoA <=> (S)-Hydroxydecanoyl-CoA. (S)-Hydroxydecanoyl-CoA <=> trans-Dec-2-enoyl-CoA + H2O (R04744, EC 4.2.1.17). Catalysed by 3-hydroxyacyl-CoA dehydrogenase / enoyl-CoA hydratase / 3-hydroxybutyryl-CoA epimerase: MXMO3_00738.
15) (S)-Hydroxydecanoyl-CoA <=> 3-Oxodecanoyl-CoA. (S)-Hydroxydecanoyl-CoA + NAD+ <=> 3-Oxodecanoyl-CoA + NADH + H+ (R04743, EC 1.1.1.35). Catalysed by 3-hydroxyacyl-CoA dehydrogenase: MXMO3_03169.
16) 3-Oxodecanoyl-CoA <=> Octanoyl-CoA + Acetyl-CoA. Reaction R03778. No gene is listed for this step.
17) Octanoyl-CoA <=> trans-Oct-2-enoyl-CoA. Octanoyl-CoA + FAD <=> trans-Oct-2-enoyl-CoA + FADH2 (R03777, EC 1.3.8.7, 1.3.99.-). Catalysed by acyl-CoA dehydrogenase: MXMO3_02965; acyl-CoA dehydrogenase: MXMO3_00737.
18) trans-Oct-2-enoyl-CoA <=> (S)-3-Hydroxyoctanoyl-CoA. (S)-3-Hydroxyoctanoyl-CoA <=> trans-Oct-2-enoyl-CoA + H2O (R04746, EC 4.2.1.17). Catalysed by 3-hydroxyacyl-CoA dehydrogenase / enoyl-CoA hydratase / 3-hydroxybutyryl-CoA epimerase: MXMO3_00738.
19) (S)-3-Hydroxyoctanoyl-CoA <=> 3-Oxooctanoyl-CoA. (S)-3-Hydroxyoctanoyl-CoA + NAD+ <=> 3-Oxooctanoyl-CoA + NADH + H+ (R04745, EC 1.1.1.35). Catalysed by 3-hydroxyacyl-CoA dehydrogenase / enoyl-CoA hydratase / 3-hydroxybutyryl-CoA epimerase: MXMO3_00738; 3-hydroxyacyl-CoA dehydrogenase: MXMO3_03169.
20) 3-Oxooctanoyl-CoA <=> Hexanoyl-CoA + Acetyl-CoA. Reaction R04747. No gene is listed for this step.
21) Hexanoyl-CoA <=> trans-Hex-2-enoyl-CoA. Hexanoyl-CoA + FAD <=> trans-Hex-2-enoyl-CoA + FADH2 (R04751, EC 1.3.8.7, 1.3.99.-). Catalysed by acyl-CoA dehydrogenase: MXMO3_02965; acyl-CoA dehydrogenase: MXMO3_00737.
22) trans-Hex-2-enoyl-CoA <=> (S)-Hydroxyhexanoyl-CoA. (S)-Hydroxyhexanoyl-CoA <=> trans-Hex-2-enoyl-CoA + H2O (R04749, EC 4.2.1.17). Catalysed by 3-hydroxyacyl-CoA dehydrogenase / enoyl-CoA hydratase / 3-hydroxybutyryl-CoA epimerase: MXMO3_00738.
23) (S)-Hydroxyhexanoyl-CoA <=> 3-Oxohexanoyl-CoA. (S)-Hydroxyhexanoyl-CoA + NAD+ <=> 3-Oxohexanoyl-CoA + NADH + H+ (R04748, EC 1.1.1.35). Catalysed by 3-hydroxyacyl-CoA dehydrogenase / enoyl-CoA hydratase / 3-hydroxybutyryl-CoA epimerase: MXMO3_00738; 3-hydroxyacyl-CoA dehydrogenase: MXMO3_03169.
24) 3-Oxohexanoyl-CoA <=> Butanoyl-CoA + Acetyl-CoA. Acetyl-CoA + Butanoyl-CoA <=> CoA + 3-Oxohexanoyl-CoA (R01177, EC 2.3.1.9). Catalysed by acetyl-CoA C-acetyltransferase: MXMO3_00066, MXMO3_00087, MXMO3_00739.
25) Butanoyl-CoA <=> Crotonoyl-CoA. Butanoyl-CoA + FAD <=> FADH2 + Crotonoyl-CoA (R01175, EC 1.3.8.7, 1.3.99.-). Catalysed by acyl-CoA dehydrogenase: MXMO3_02965; acyl-CoA dehydrogenase: MXMO3_00737.
26) Crotonoyl-CoA <=> (S)-3-Hydroxybutanoyl-CoA. (S)-3-Hydroxybutanoyl-CoA <=> Crotonoyl-CoA + H2O (R03026, EC 4.2.1.17). Catalysed by 3-hydroxyacyl-CoA dehydrogenase / enoyl-CoA hydratase / 3-hydroxybutyryl-CoA epimerase: MXMO3_00738.
27) (S)-3-Hydroxybutanoyl-CoA <=> Acetoacetyl-CoA. (S)-3-Hydroxybutanoyl-CoA + NAD+ <=> Acetoacetyl-CoA + NADH + H+ (R01975, EC 1.1.1.35). Catalysed by 3-hydroxyacyl-CoA dehydrogenase / enoyl-CoA hydratase / 3-hydroxybutyryl-CoA epimerase: MXMO3_00738; 3-hydroxyacyl-CoA dehydrogenase: MXMO3_03169.
28) Acetoacetyl-CoA <=> Acetyl-CoA. 2 Acetyl-CoA <=> CoA + Acetoacetyl-CoA (R00238, EC 2.3.1.9). Catalysed by acetyl-CoA C-acetyltransferase: MXMO3_00066, MXMO3_00087, MXMO3_00739.

Cobalamin biosynthesis, anaerobic, uroporphyrinogen III => sirohydrochlorin => cobyrinate a,c-diamide (module M00924, partly present):
1) Uroporphyrinogen III <=> Precorrin 2. 2 S-Adenosyl-L-methionine + Uroporphyrinogen III <=> 2 S-Adenosyl-L-homocysteine + Precorrin 2 (R03194, EC 2.1.1.107). Catalysed by uroporphyrin-III C-methyltransferase / precorrin-2 dehydrogenase / sirohydrochlorin ferrochelatase: MXMO3_01506, MXMO3_02347; uroporphyrin-III C-methyltransferase: MXMO3_03146.
2) Precorrin 2 <=> Sirohydrochlorin. Precorrin 2 + NAD+ <=> Sirohydrochlorin + NADH + H+ (R03947, EC 1.3.1.76). Catalysed by uroporphyrin-III C-methyltransferase / precorrin-2 dehydrogenase / sirohydrochlorin ferrochelatase: MXMO3_01506, MXMO3_02347.
3) Sirohydrochlorin <=> Cobalt-sirohydrochlorin. Sirohydrochlorin + Cobalt ion <=> Cobalt-sirohydrochlorin + 2 H+ (R05807, EC 4.99.1.3). Catalysed by sirohydrochlorin cobaltochelatase: MXMO3_03154.
4) Cobalt-sirohydrochlorin <=> Cobalt-factor III. Cobalt-sirohydrochlorin + S-Adenosyl-L-methionine <=> Cobalt-factor III + S-Adenosyl-L-homocysteine (R05808, EC 2.1.1.151). Catalysed by precorrin-2/cobalt-factor-2 C20-methyltransferase: MXMO3_03151.
5) Cobalt-factor III <=> Cobalt-precorrin 4. S-Adenosyl-L-methionine + Cobalt-factor III + Reduced acceptor <=> S-Adenosyl-L-homocysteine + Cobalt-precorrin 4 + Acceptor (R11580, EC 2.1.1.272). Catalysed by cobalt-precorrin 5A hydrolase / cobalt-factor III methyltransferase / precorrin-3B C17-methyltransferase: MXMO3_03150.
6) Cobalt-precorrin 4 <=> Cobalt-precorrin 5A. Cobalt-precorrin 4 + S-Adenosyl-L-methionine <=> Cobalt-precorrin 5A + S-Adenosyl-L-homocysteine (R05810, EC 2.1.1.271). Catalysed by precorrin-4/cobalt-precorrin-4 C11-methyltransferase: MXMO3_03149.
7) Cobalt-precorrin 5A <=> Cobalt-precorrin 5B. Cobalt-precorrin 5A + H2O <=> Cobalt-precorrin 5B + Acetaldehyde (R07772, EC 3.7.1.12). Catalysed by cobalt-precorrin 5A hydrolase / cobalt-factor III methyltransferase / precorrin-3B C17-methyltransferase: MXMO3_03150.
8) Cobalt-precorrin 5B <=> Cobalt-precorrin 6. Cobalt-precorrin 5B + S-Adenosyl-L-methionine <=> Cobalt-precorrin 6 + S-Adenosyl-L-homocysteine (R07773, EC 2.1.1.195). Catalysed by cobalt-precorrin-5B (C1)-methyltransferase: MXMO3_03147.
9) Cobalt-precorrin 6 <=> Cobalt-dihydro-precorrin 6. Cobalt-precorrin 6 + NADH + H+ <=> Cobalt-dihydro-precorrin 6 + NAD+ (R05812, EC 1.3.1.106). Catalysed by precorrin-6A/cobalt-precorrin-6A reductase: MXMO3_03148.
10) Cobalt-dihydro-precorrin 6 <=> Cobalt-precorrin 7. Cobalt-dihydro-precorrin 6 + S-Adenosyl-L-methionine <=> Cobalt-precorrin 7 + S-Adenosyl-L-homocysteine + CO2 (R07774, EC 2.1.1.196). Catalysed by precorrin-6B C5,15-methyltransferase / cobalt-precorrin-6B C5,C15-methyltransferase: MXMO3_03152.
11) Cobalt-precorrin 7 <=> Cobalt-precorrin 8. Cobalt-precorrin 7 + S-Adenosyl-L-methionine <=> Cobalt-precorrin 8 + S-Adenosyl-L-homocysteine (R07775, EC 2.1.1.289). Catalysed by precorrin-6B C5,15-methyltransferase / cobalt-precorrin-6B C5,C15-methyltransferase: MXMO3_03152.
12) Cobalt-precorrin 8 <=> Cobyrinate (R05814, EC 5.4.99.60). Catalysed by precorrin-8X/cobalt-precorrin-8 methylmutase: MXMO3_03153.
13) Cobyrinate <=> Cob(II)yrinate a,c diamide. Cobyrinate + 2 L-Glutamine + 2 ATP + 2 H2O <=> Cob(II)yrinate a,c diamide + 2 L-Glutamate + 2 ADP + 2 Orthophosphate (R05815, EC 6.3.5.11). Catalysed by cobyrinic acid a,c-diamide synthase: MXMO3_03145.

Reductive pentose phosphate cycle (Calvin cycle) (module M00165, partly present):
1) CO2 + D-Ribulose 1,5-bisphosphate <=> 3-Phospho-D-glycerate. Reaction R00024. No gene is listed for this step.
2) 3-Phospho-D-glycerate <=> 3-Phospho-D-glyceroyl phosphate. Reaction R01512 (MXMO3_00800), as in step 4 of module M00003.
3) 3-Phospho-D-glyceroyl phosphate <=> D-Glyceraldehyde 3-phosphate. Reaction R01061 (MXMO3_00801), as in step 5 of module M00003.
4) D-Glyceraldehyde 3-phosphate <=> Glycerone phosphate. Reaction R01015 (MXMO3_02087), as in step 6 of module M00003.
5) D-Glyceraldehyde 3-phosphate + Glycerone phosphate <=> D-Fructose 1,6-bisphosphate. Reaction R01068 (MXMO3_00789), as in step 7 of module M00003.
6) D-Fructose 1,6-bisphosphate <=> D-Fructose 6-phosphate. Reaction R00762 (MXMO3_02250), as in step 8 of module M00003.
7) D-Fructose 6-phosphate + D-Glyceraldehyde 3-phosphate <=> D-Erythrose 4-phosphate + D-Xylulose 5-phosphate. Reaction R01067 (MXMO3_00802, MXMO3_03234, MXMO3_03235), as in step 1 of module M00007.
8) D-Erythrose 4-phosphate + Glycerone phosphate <=> Sedoheptulose 1,7-bisphosphate. Sedoheptulose 1,7-bisphosphate <=> Glycerone phosphate + D-Erythrose 4-phosphate (R01829, EC 4.1.2.13). Catalysed by fructose-bisphosphate aldolase, class II: MXMO3_00789.
9) From the product of step 7: D-Erythrose 4-phosphate + D-Fructose 6-phosphate <=> Sedoheptulose 7-phosphate + D-Glyceraldehyde 3-phosphate. Reaction R08575 (MXMO3_00941, MXMO3_02845, MXMO3_03302, MXMO3_03579), as in step 2 of module M00007.
10) From the product of step 8: Sedoheptulose 1,7-bisphosphate <=> Sedoheptulose 7-phosphate. Sedoheptulose 1,7-bisphosphate + H2O <=> Sedoheptulose 7-phosphate + Orthophosphate (R01845, EC 3.1.3.11, 3.1.3.37). Catalysed by fructose-1,6-bisphosphatase II / sedoheptulose-1,7-bisphosphatase: MXMO3_02250.
11) Sedoheptulose 7-phosphate + D-Glyceraldehyde 3-phosphate <=> D-Ribose 5-phosphate + D-Xylulose 5-phosphate. Reaction R01641 (MXMO3_00802, MXMO3_03234, MXMO3_03235), as in step 3 of module M00007.
12) D-Ribose 5-phosphate <=> D-Ribulose 5-phosphate. Reaction R01056 (MXMO3_02534, MXMO3_00103), as in step 5 of module M00007.
13) From the product of step 11: D-Xylulose 5-phosphate <=> D-Ribulose 5-phosphate. Reaction R01529 (MXMO3_01609), as in step 4 of module M00007.
14) D-Ribulose 5-phosphate <=> D-Ribulose 1,5-bisphosphate. Reaction R01523. No gene is listed for this step.

Tetrahydrofolate biosynthesis, GTP => THF (module M00126, partly present):
1) GTP <=> Formamidopyrimidine nucleoside triphosphate. Reaction R00428 (MXMO3_01639), as in step 1 of module M00988.
2) Formamidopyrimidine nucleoside triphosphate <=> 2,5-Diaminopyrimidine nucleoside triphosphate. Reaction R05046 (MXMO3_01639), as in step 2 of module M00988.
3) 2,5-Diaminopyrimidine nucleoside triphosphate <=> 2,5-Diamino-6-(5'-triphosphoryl-3',4'-trihydroxy-2'-oxopentyl)-amino-4-oxopyrimidine. Reaction R05048 (MXMO3_01639), as in step 3 of module M00988.
4) 2,5-Diamino-6-(5'-triphosphoryl-3',4'-trihydroxy-2'-oxopentyl)-amino-4-oxopyrimidine <=> 7,8-Dihydroneopterin 3'-triphosphate. Reaction R04639 (MXMO3_01639), as in step 4 of module M00988.
5) 7,8-Dihydroneopterin 3'-triphosphate <=> Dihydroneopterin phosphate. Reaction R04638. No gene is listed for this step.
6) Dihydroneopterin phosphate <=> 7,8-Dihydroneopterin. Reaction R04621. No gene is listed for this step.
7) 7,8-Dihydroneopterin <=> 6-(Hydroxymethyl)-7,8-dihydropterin. 7,8-Dihydroneopterin <=> Glycolaldehyde + 6-(Hydroxymethyl)-7,8-dihydropterin (R03504, EC 4.1.2.25). Catalysed by 7,8-dihydroneopterin aldolase/epimerase/oxygenase: MXMO3_01893.
8) 6-(Hydroxymethyl)-7,8-dihydropterin <=> 6-Hydroxymethyl-7,8-dihydropterin diphosphate. ATP + 6-(Hydroxymethyl)-7,8-dihydropterin <=> AMP + 6-Hydroxymethyl-7,8-dihydropterin diphosphate (R03503, EC 2.7.6.3). Catalysed by 2-amino-4-hydroxy-6-hydroxymethyldihydropteridine diphosphokinase: MXMO3_01892.
9) From the product of step 7: 6-(Hydroxymethyl)-7,8-dihydropterin <=> Dihydropteroate. 6-(Hydroxymethyl)-7,8-dihydropterin + 4-Aminobenzoate <=> Dihydropteroate + H2O (R03066, EC 2.5.1.15). Catalysed by dihydropteroate synthase: MXMO3_01894.
10) From the product of step 8: 6-Hydroxymethyl-7,8-dihydropterin diphosphate <=> Dihydropteroate. 6-Hydroxymethyl-7,8-dihydropterin diphosphate + 4-Aminobenzoate <=> Diphosphate + Dihydropteroate (R03067, EC 2.5.1.15). Catalysed by dihydropteroate synthase: MXMO3_01894.
11) Dihydropteroate <=> Dihydrofolate. ATP + Dihydropteroate + L-Glutamate <=> ADP + Orthophosphate + Dihydrofolate (R02237, EC 6.3.2.12, 6.3.2.17). Catalysed by dihydrofolate synthase / folylpolyglutamate synthase: MXMO3_03419.
12) Dihydrofolate <=> Tetrahydrofolate. Tetrahydrofolate + NAD+ <=> Dihydrofolate + NADH + H+ (R00936, EC 1.5.1.3). Catalysed by dihydrofolate reductase: MXMO3_01456. Alternatively: Tetrahydrofolate + NADP+ <=> Dihydrofolate + NADPH + H+ (R00939, EC 1.5.1.3). Catalysed by dihydrofolate reductase: MXMO3_01456.

Pentose phosphate pathway (Pentose phosphate cycle) (module M00004, partly present):
1) beta-D-Glucose 6-phosphate <=> D-Glucono-1,5-lactone 6-phosphate. Reaction R02736 (MXMO3_03139), as in step 1 of module M00008. Alternatively: beta-D-Glucose 6-phosphate + NAD+ <=> D-Glucono-1,5-lactone 6-phosphate + NADH + H+ (R10907, EC 1.1.1.363). Catalysed by glucose-6-phosphate 1-dehydrogenase: MXMO3_03139.
2) D-Glucono-1,5-lactone 6-phosphate <=> 6-Phospho-D-gluconate. Reaction R02035 (MXMO3_03138), as in step 2 of module M00008.
3) 6-Phospho-D-gluconate <=> D-Ribulose 5-phosphate. Reaction R01528 or R10221. No gene is listed for this step.
4) D-Ribulose 5-phosphate <=> D-Xylulose 5-phosphate. Reaction R01529 (MXMO3_01609), as in step 4 of module M00007.
5) From the product of step 3: D-Ribulose 5-phosphate <=> D-Ribose 5-phosphate. Reaction R01056 (MXMO3_02534, MXMO3_00103), as in step 5 of module M00007.
6) D-Ribose 5-phosphate + D-Xylulose 5-phosphate <=> Sedoheptulose 7-phosphate + D-Glyceraldehyde 3-phosphate. Reaction R01641 (MXMO3_00802, MXMO3_03234, MXMO3_03235), as in step 3 of module M00007.
7) Sedoheptulose 7-phosphate + D-Glyceraldehyde 3-phosphate <=> D-Erythrose 4-phosphate + D-Fructose 6-phosphate. Reaction R08575 (MXMO3_00941, MXMO3_02845, MXMO3_03302, MXMO3_03579), as in step 2 of module M00007.
8) D-Erythrose 4-phosphate + D-Xylulose 5-phosphate <=> D-Fructose 6-phosphate + D-Glyceraldehyde 3-phosphate. Reaction R01067 (MXMO3_00802, MXMO3_03234, MXMO3_03235), as in step 1 of module M00007.
9) D-Fructose 6-phosphate <=> alpha-D-Glucose 6-phosphate. alpha-D-Glucose 6-phosphate <=> D-Fructose 6-phosphate (R13199, EC 5.3.1.9). Catalysed by glucose-6-phosphate isomerase: MXMO3_02164.
10) alpha-D-Glucose 6-phosphate <=> beta-D-Glucose 6-phosphate (R02739, EC 5.3.1.9). Catalysed by glucose-6-phosphate isomerase: MXMO3_02164.

Histidine biosynthesis, PRPP => histidine (module M00026, partly present):
1) 5-Phospho-alpha-D-ribose 1-diphosphate <=> 1-(5-Phospho-D-ribosyl)-ATP. 1-(5-Phospho-D-ribosyl)-ATP + Diphosphate <=> ATP + 5-Phospho-alpha-D-ribose 1-diphosphate (R01071, EC 2.4.2.17). Catalysed by ATP phosphoribosyltransferase: MXMO3_02815; ATP phosphoribosyltransferase regulatory subunit: MXMO3_02816.
2) 1-(5-Phospho-D-ribosyl)-ATP <=> Phosphoribosyl-AMP. 1-(5-Phospho-D-ribosyl)-ATP + H2O <=> Phosphoribosyl-AMP + Diphosphate (R04035, EC 3.6.1.31). Catalysed by phosphoribosyl-ATP pyrophosphohydrolase: MXMO3_00268.
3) Phosphoribosyl-AMP <=> 5-(5-Phospho-D-ribosylaminoformimino)-1-(5-phosphoribosyl)-imidazole-4-carboxamide. Phosphoribosyl-AMP + H2O <=> 5-(5-Phospho-D-ribosylaminoformimino)-1-(5-phosphoribosyl)-imidazole-4-carboxamide (R04037, EC 3.5.4.19). Catalysed by phosphoribosyl-AMP cyclohydrolase: MXMO3_01638.
4) 5-(5-Phospho-D-ribosylaminoformimino)-1-(5-phosphoribosyl)-imidazole-4-carboxamide <=> N-(5'-Phospho-D-1'-ribulosylformimino)-5-amino-1-(5''-phospho-D-ribosyl)-4-imidazolecarboxamide (R04640, EC 5.3.1.16). Catalysed by phosphoribosylformimino-5-aminoimidazole carboxamide ribotide isomerase: MXMO3_00271.
5) N-(5'-Phospho-D-1'-ribulosylformimino)-5-amino-1-(5''-phospho-D-ribosyl)-4-imidazolecarboxamide <=> D-erythro-1-(Imidazol-4-yl)glycerol 3-phosphate. N-(5'-Phospho-D-1'-ribulosylformimino)-5-amino-1-(5''-phospho-D-ribosyl)-4-imidazolecarboxamide + L-Glutamine <=> D-erythro-1-(Imidazol-4-yl)glycerol 3-phosphate + 1-(5'-Phosphoribosyl)-5-amino-4-imidazolecarboxamide + L-Glutamate (R04558, EC 4.3.2.10). Catalysed by imidazole glycerol-phosphate synthase subunit HisF: MXMO3_00269; imidazole glycerol-phosphate synthase subunit HisH: MXMO3_00272.
6) D-erythro-1-(Imidazol-4-yl)glycerol 3-phosphate <=> 3-(Imidazol-4-yl)-2-oxopropyl phosphate. D-erythro-1-(Imidazol-4-yl)glycerol 3-phosphate <=> 3-(Imidazol-4-yl)-2-oxopropyl phosphate + H2O (R03457, EC 4.2.1.19). Catalysed by imidazoleglycerol-phosphate dehydratase: MXMO3_00274.
7) 3-(Imidazol-4-yl)-2-oxopropyl phosphate <=> L-Histidinol phosphate. L-Histidinol phosphate + 2-Oxoglutarate <=> 3-(Imidazol-4-yl)-2-oxopropyl phosphate + L-Glutamate (R03243, EC 2.6.1.9). Catalysed by histidinol-phosphate aminotransferase: MXMO3_00503.
8) L-Histidinol phosphate <=> L-Histidinol. Reaction R03013. No gene is listed for this step.
9) L-Histidinol <=> L-Histidinal. L-Histidinol + NAD+ <=> L-Histidinal + NADH + H+ (R03012, EC 1.1.1.23). Catalysed by histidinol dehydrogenase: MXMO3_02894.
10) L-Histidinal <=> L-Histidine. L-Histidinal + H2O + NAD+ <=> L-Histidine + NADH + H+ (R01163, EC 1.1.1.23). Catalysed by histidinol dehydrogenase: MXMO3_02894.

Heme biosynthesis, plants and bacteria, glutamate => heme (module M00121, partly present):
1) L-Glutamate <=> L-Glutamyl-tRNA(Glu). tRNA(Glu) + L-Glutamate + ATP <=> L-Glutamyl-tRNA(Glu) + Diphosphate + AMP (R05578, EC 6.1.1.17). Catalysed by glutamyl-tRNA synthetase: MXMO3_02072, MXMO3_02525.
2) L-Glutamyl-tRNA(Glu) <=> (S)-4-Amino-5-oxopentanoate. Reaction R04109. No gene is listed for this step.
3) (S)-4-Amino-5-oxopentanoate <=> 5-Aminolevulinate. Reaction R02272. No gene is listed for this step.
4) 5-Aminolevulinate <=> Porphobilinogen. 2 5-Aminolevulinate <=> Porphobilinogen + 2 H2O (R00036, EC 4.2.1.24). Catalysed by porphobilinogen synthase: MXMO3_02289.
5) Porphobilinogen <=> Hydroxymethylbilane. 4 Porphobilinogen + H2O <=> Hydroxymethylbilane + 4 Ammonia (R00084, EC 2.5.1.61). Catalysed by hydroxymethylbilane synthase: MXMO3_00409.
6) Hydroxymethylbilane <=> Uroporphyrinogen III. Hydroxymethylbilane <=> Uroporphyrinogen III + H2O (R03165, EC 4.2.1.75). Catalysed by uroporphyrinogen-III synthase: MXMO3_00408, MXMO3_03599.
7) Uroporphyrinogen III <=> Coproporphyrinogen III. Uroporphyrinogen III <=> Coproporphyrinogen III + 4 CO2 (R03197, EC 4.1.1.37). Catalysed by uroporphyrinogen decarboxylase: MXMO3_00294.
8) Coproporphyrinogen III <=> Protoporphyrinogen IX. Coproporphyrinogen III + Oxygen <=> Protoporphyrinogen IX + 2 CO2 + 2 H2O (R03220, EC 1.3.3.3). Catalysed by coproporphyrinogen III oxidase: MXMO3_01253. Alternatively: Coproporphyrinogen III + 2 S-Adenosyl-L-methionine <=> Protoporphyrinogen IX + 2 CO2 + 2 L-Methionine + 2 5'-Deoxyadenosine (R06895, EC 1.3.98.3). Catalysed by oxygen-independent coproporphyrinogen III oxidase: MXMO3_01205.
9) Protoporphyrinogen IX <=> Protoporphyrin. Protoporphyrinogen IX + 3 Acceptor <=> Protoporphyrin + 3 Reduced acceptor (R12605, EC 1.3.99.-). Catalysed by protoporphyrinogen IX oxidase: MXMO3_00295.
10) Protoporphyrin <=> Heme. Protoporphyrin + Fe2+ <=> Heme + 2 H+ (R00310, EC 4.98.1.1). Catalysed by protoporphyrin/coproporphyrin ferrochelatase: MXMO3_00704.

Cobalamin biosynthesis, cobyrinate a,c-diamide => cobalamin (module M00122, partly present):
1) Cob(II)yrinate a,c diamide <=> Adenosyl cobyrinate a,c diamide. 2 ATP + 2 Cob(II)yrinate a,c diamide + [Reduced NADPH---hemoprotein reductase] <=> 2 Triphosphate + 2 Adenosyl cobyrinate a,c diamide + [Oxidized NADPH---hemoprotein reductase] (R12184, EC 2.5.1.17). Catalysed by cob(I)alamin adenosyltransferase: MXMO3_00524; cob(I)alamin adenosyltransferase: MXMO3_03187.
2) Adenosyl cobyrinate a,c diamide <=> Adenosyl cobyrinate hexaamide. Adenosyl cobyrinate a,c diamide + 4 L-Glutamine + 4 ATP + 4 H2O <=> Adenosyl cobyrinate hexaamide + 4 L-Glutamate + 4 Orthophosphate + 4 ADP (R05225, EC 6.3.5.10). Catalysed by adenosylcobyric acid synthase: MXMO3_03144.
3) Adenosyl cobyrinate hexaamide <=> Adenosyl cobinamide. ATP + Adenosyl cobyrinate hexaamide + (R)-1-Aminopropan-2-ol <=> ADP + Orthophosphate + Adenosyl cobinamide (R07302, EC 6.3.1.10). Catalysed by adenosylcobinamide-phosphate synthase: MXMO3_03143.
4) Adenosyl cobinamide <=> Adenosyl cobinamide phosphate. Adenosyl cobinamide + ATP <=> Adenosyl cobinamide phosphate + ADP (R05221, EC 2.7.1.156). Catalysed by adenosylcobinamide kinase / adenosylcobinamide-phosphate guanylyltransferase: MXMO3_03142. Alternatively: Adenosyl cobinamide + GTP <=> Adenosyl cobinamide phosphate + GDP (R06558, EC 2.7.1.156). Catalysed by adenosylcobinamide kinase / adenosylcobinamide-phosphate guanylyltransferase: MXMO3_03142.
- Alternative to steps 3-4: Adenosyl cobyrinate hexaamide <=> Adenosyl cobinamide phosphate. Adenosyl cobyrinate hexaamide + D-1-Aminopropan-2-ol O-phosphate + ATP <=> Adenosyl cobinamide phosphate + ADP + Orthophosphate (R06529, EC 6.3.1.10). Catalysed by adenosylcobinamide-phosphate synthase: MXMO3_03143.
5) Adenosyl cobinamide phosphate <=> Adenosine-GDP-cobinamide. Adenosyl cobinamide phosphate + GTP <=> Adenosine-GDP-cobinamide + Diphosphate (R05222, EC 2.7.7.62). Catalysed by adenosylcobinamide kinase / adenosylcobinamide-phosphate guanylyltransferase: MXMO3_03142.
6) New starting compound: Dimethylbenzimidazole <=> N1-(5-Phospho-alpha-D-ribosyl)-5,6-dimethylbenzimidazole. Nicotinate D-ribonucleotide + Dimethylbenzimidazole <=> Nicotinate + N1-(5-Phospho-alpha-D-ribosyl)-5,6-dimethylbenzimidazole + H+ (R04148, EC 2.4.2.21). Catalysed by nicotinate-nucleotide--dimethylbenzimidazole phosphoribosyltransferase: MXMO3_02540.
7) N1-(5-Phospho-alpha-D-ribosyl)-5,6-dimethylbenzimidazole <=> alpha-Ribazole. Reaction R04594. No gene is listed for this step.
8) Adenosine-GDP-cobinamide + alpha-Ribazole <=> Cobamide coenzyme. Cobamide coenzyme + GMP <=> Adenosine-GDP-cobinamide + alpha-Ribazole (R05223, EC 2.7.8.26). Catalysed by adenosylcobinamide-GDP ribazoletransferase: MXMO3_02541.

Cobalamin biosynthesis, aerobic, uroporphyrinogen III => precorrin 2 => cobyrinate a,c-diamide (module M00925, partly present):
1) Uroporphyrinogen III <=> Precorrin 2. Reaction R03194 (MXMO3_01506, MXMO3_02347, MXMO3_03146), as in step 1 of module M00924.
